Path2Models BMID000000142149: Phenylalanine metabolism
Organism: Helicobacter pylori Aklavik117
6 reactions and 3 genes.
The model assigns no subsystems; reactions are grouped by the KEGG pathway of their KEGG reaction, so a group may be only a fragment of its pathway. Arrows are two-way because the pipeline did not curate directions.

- 2-oxoglutarate + L-phenylalanine ⇌ keto-phenylpyruvate + L-glutamate in the intracellular. L-Phenylalanine:2-oxoglutarate aminotransferase (EC 2.6.1.1, 2.6.1.24, 2.6.1.42, 2.6.1.5, 2.6.1.57, 2.6.1.58, 2.6.1.60, 2.6.1.7, 2.6.1.9), encoded by HPAKL117_03185.
- H2O + D-phenylalanine zwitterion + an oxidized electron acceptor ⇌ NH4(+) + keto-phenylpyruvate + AH2 in the intracellular. D-phenylalanine:acceptor oxidoreductase (deaminating) (EC 1.4.99.1), encoded by HPAKL117_04515.
- H(+) + H2O + 2-phenylacetamide ⇌ H(+) + NH4(+) + phenylacetate in the intracellular. 2-phenylacetamide amidohydrolase (EC 3.5.1.4), encoded by HPAKL117_01465.
- H2O + NAD(+) + L-phenylalanine ⇌ H(+) + NADH(2-) + NH4(+) + keto-phenylpyruvate in the intracellular. L-phenylalanine:NAD+ oxidoreductase (deaminating) (EC 1.4.1.20, 1.4.1.9), encoded by HPAKL117_03185.
- H2O + dioxygen + L-phenylalanine ⇌ NH4(+) + keto-phenylpyruvate + hydrogen peroxide in the intracellular. L-Phenylalanine:oxygen oxidoreductase (deaminating) (EC 1.4.3.2), encoded by HPAKL117_03185.
- pyruvate + L-phenylalanine ⇌ keto-phenylpyruvate + L-alanine zwitterion in the intracellular. L-phenylalanine:pyruvate aminotransferase (EC 2.6.1.58), encoded by HPAKL117_03185.

Genes: HPAKL117_03185, HPAKL117_04515, HPAKL117_01465